Cardiolipin Biosynthesis CL(i-15:0/17:0/i-22:0/i-22:0) (SMP0237796)

Organism: Homo sapiens
Category: Metabolite Pathway / Metabolic

Summary
Cardiolipin (CL) is an important component of the inner mitochondrial membrane where it constitutes about 20% of the total lipid composition. It is essential for the optimal function of numerous enzymes that are involved in mitochondrial energy metabolism (Wikipedia). Cardiolipin biosynthesis occurs mainly in the mitochondria, but there also exists an alternative synthesis route for CDP-diacylglycerol that takes place in the endoplasmic reticulum. This second route may supplement this pathway. All membrane-localized enzymes are coloured dark green in the image. First, dihydroxyacetone phosphate (or glycerone phosphate) from glycolysis is used by the cytosolic enzyme glycerol-3-phosphate dehydrogenase [NAD(+)] to synthesize sn-glycerol 3-phosphate. Second, the mitochondrial outer membrane enzyme glycerol-3-phosphate acyltransferase esterifies an acyl-group to the sn-1 position of sn-glycerol 3-phosphate to form 1-acyl-sn-glycerol 3-phosphate (lysophosphatidic acid or LPA). Third, the enzyme 1-acyl-sn-glycerol-3-phosphate acyltransferase converts LPA into phosphatidic acid (PA or 1,2-diacyl-sn-glycerol 3-phosphate) by esterifying an acyl-group to the sn-2 position of the glycerol backbone. PA is then transferred to the inner mitochondrial membrane to continue cardiolipin synthesis. Fourth, magnesium-dependent phosphatidate cytidylyltransferase catalyzes the conversion of PA into CDP-diacylglycerol. Fifth, CDP-diacylglycerol--glycerol-3-phosphate 3-phosphatidyltransferase synthesizes phosphatidylglycerophosphate (PGP). Sixth, phosphatidylglycerophosphatase and protein-tyrosine phosphatase dephosphorylates PGP to form phosphatidylglycerol (PG). Last, cardiolipin synthase catalyzes the synthesis of cardiolipin by transferring a phosphatidyl group from a second CDP-diacylglycerol to PG. It requires a divalent metal cation cofactor.

Proteins
Glycerol-3-phosphate dehydrogenase [NAD(+)], cytoplasmic (GPD1, P21695); 1-Acyl-sn-glycerol-3-phosphate acyltransferase epsilon (AGPAT5, Q9NUQ2); Phosphatidate cytidylyltransferase 2 (CDS2, O95674); CDP-diacylglycerol--glycerol-3-phosphate 3-phosphatidyltransferase, mitochondrial (PGS1, Q32NB8); Phosphatidylglycerophosphatase and protein-tyrosine phosphatase 1 (PTPMT1, Q8WUK0); Cardiolipin synthase (CRLS1, Q9UJA2); Glycerol-3-phosphate acyltransferase

Genes in the diagram
GPAM

Metabolites
CDP-DG(i-22:0/i-22:0); Coenzyme A; Cytidine monophosphate; Cytidine triphosphate; Dihydroxyacetone phosphate; Glycerol 3-phosphate; Heptadecanoyl-CoA; Hydrogen Ion; Isopentadecanoyl-CoA; LysoPA(i-15:0/0:0); NAD; NADH; PG(16:0/16:0); Phosphate; Pyrophosphate; Water

Reactions among these elements
1. Dihydroxyacetone phosphate + NADH => Glycerol 3-phosphate + NAD; enzyme: Glycerol-3-phosphate dehydrogenase [NAD(+)], cytoplasmic (GPD1)
2. Isopentadecanoyl-CoA + Glycerol 3-phosphate => Coenzyme A + LysoPA(i-15:0/0:0); enzyme: Glycerol-3-phosphate acyltransferase

References
PMID 16678169, PMID 21173190, PMID 22409430, PMID 16460752, PMID 24549054, PMID 7772607, PMID 14702039, PMID 17974005